Alternate Carbon Metabolism in an organism or community that the file does not name
Subsystem of bin_58_operams (gzampieri/coco_paper), a genome-scale metabolic model of an organism or community that the file does not name. It holds 64 reactions and 40 genes.
The model file names no subsystems; reactions are grouped by the subsystem or pathway that their identifiers have in BiGG, VMH, KEGG or MetaCyc, so a group may be only a fragment of its pathway.

- (S)-Propane-1,2-diol [extracellular space] ⇌ (S)-Propane-1,2-diol [cytosol]. S-Propane-1,2-diol facilitated transport, no gene assigned.
- H+ + L-Lactaldehyde + NADH ⇌ (S)-Propane-1,2-diol + NAD+ in the cytosol. Lacaldehyde reductase (S-propane-1,2-diol forming) (EC 1.1.1.77), encoded by bin_58_operams__4_11.
- H2O + 2-Hydroxyhepta-2-4-dienedioate → 2,4-Dihydroxyhept-2-enedioate in the cytosol. 2hh24dd hydratase, no gene assigned.
- 2,4-Dihydroxyhept-2-enedioate → Pyruvate + Succinic semialdehyde in the cytosol. 2,4-dihydroxyhept-2-ene-1,7-dioic acid aldolase (EC 4.1.2.52), no gene assigned.
- Methylisocitrate ⇌ Pyruvate + Succinate in the cytosol. Methylisocitrate lyase (EC 4.1.3.30), encoded by bin_58_operams__27_15.
- 5-Dehydro-D-gluconate + H+ + NADPH ⇌ D-Gluconate + NADP+ in the cytosol. 5-dehydro-D-gluconate reductase (EC 1.1.1.69), encoded by bin_58_operams__5_3.
- Arbutin 6-phosphate + H2O → D-Glucose 6-phosphate + Hydroquinone in the cytosol. Arbutin 6-phosphate glucohydrolase (EC 3.2.1.86), encoded by bin_58_operams__1_38.
- D-Glucose 1-phosphate ⇌ D-Glucose 6-phosphate in the cytosol. Phosphoglucomutase (EC 5.4.2.5), encoded by bin_58_operams__17_22.
- N-acetylmuramate 6-phosphate + H2O → N-Acetyl-D-glucosamine 6-phosphate + D-Lactate in the cytosol. N-acetylmuramate 6-phosphate hydrolase (EC 4.2.1.126), encoded by bin_58_operams__5_59.
- N-Acetyl-D-glucosamine 6-phosphate + H2O → Acetate + D-Glucosamine 6-phosphate in the cytosol. N-acetylglucosamine-6-phosphate deacetylase (EC 3.5.1.25), encoded by bin_58_operams__29_12.
- N-Acetyl-D-mannosamine 6-phosphate ⇌ N-Acetyl-D-glucosamine 6-phosphate in the cytosol. N-acetylmannosamine 6-phosphate epimerase (EC 5.1.3.9), no gene assigned.
- Adenosine + H2O → Adenine + D-Ribose in the cytosol. Adenosine hydrolase (EC 3.2.2.8), no gene assigned.
- ATP + D-Ribose → ADP + H+ + Alpha-D-Ribose 5-phosphate in the cytosol. Ribokinase (EC 2.7.1.15), encoded by bin_58_operams__8_2.
- Methanol + NAD+ ⇌ Formaldehyde + H+ + NADH in the cytosol. Alcohol dehydrogenase (methanol) (EC 1.1.1.244), encoded by bin_58_operams__4_11.
- D-Glyceraldehyde + H+ + NADH ⇌ Glycerol + NAD+ in the cytosol. Alcohol dehydrogenase (glycerol) (EC 1.1.1.72), encoded by bin_58_operams__44_2.
- NAD+ + Butanol ⇌ Butanal + H+ + NADH in the cytosol. Alcohol dehydrogenase (butanol) (EC 1.1.1, 1.1.1.-), encoded by bin_58_operams__44_2 or bin_58_operams__4_11.
- Acetaldehyde + H2O + NAD+ → Acetate + 2 H+ + NADH in the cytosol. Aldehyde dehydrogenase (acetaldehyde, NAD) (EC 1.2.1.5), encoded by bin_58_operams__27_13.
- Acetaldehyde + H2O + NADP+ → Acetate + 2 H+ + NADPH in the cytosol. Aldehyde dehydrogenase (acetaldehyde, NADP) (EC 1.2.1.5), encoded by bin_58_operams__27_13.
- H2O + NADP+ + Propanal → 2 H+ + NADPH + Propionate (n-C3:0) in the cytosol. Aldehyde dehydrogenase (propanal, NADP), encoded by bin_58_operams__27_13.
- ATP + CoA + Propionate (n-C3:0) → ADP + Phosphate + Propanoyl-CoA in the cytosol. Acetate-CoA ligase (ADP-forming) (EC 6.2.1.13), no gene assigned.
- H2O + Oxaloacetate + Propanoyl-CoA → 2-Methylcitrate + CoA + H+ in the cytosol. 2-methylcitrate synthase (EC 2.3.3.5), no gene assigned.
- 2-Oxobutanoate + CoA + Ferredoxin (oxidized form 4:2) ⇌ CO2 + H+ + Propanoyl-CoA + Ferredoxin (reduced form 4:2) in the cytosol. Pyruvate synthase, encoded by bin_58_operams__14_12 and bin_58_operams__14_13 and bin_58_operams__14_14.
- 4-Methyl-2-oxopentanoate + CoA + Ferredoxin (oxidized form 4:2) ⇌ CO2 + H+ + Isovaleryl-CoA + Ferredoxin (reduced form 4:2) in the cytosol. 4-methyl-2-oxopentaoate dehydrogenase (ferredoxin), encoded by bin_58_operams__14_12 and bin_58_operams__14_13 and bin_58_operams__14_14.
- 3-Methyl-2-oxobutanoate + CoA + Ferredoxin (oxidized form 4:2) ⇌ CO2 + H+ + Isobutyryl-CoA + Ferredoxin (reduced form 4:2) in the cytosol. 3-methyl-2-oxobutanoate dehydrogenase (ferredoxin), encoded by bin_58_operams__14_12 and bin_58_operams__14_13 and bin_58_operams__14_14.
- (S)-3-Methyl-2-oxopentanoate + CoA + Ferredoxin (oxidized form 4:2) ⇌ CO2 + H+ + 2-Methylbutanoyl-CoA + Ferredoxin (reduced form 4:2) in the cytosol. 3-methyl-2-oxopentanoate dehydrogenase (ferredoxin), encoded by bin_58_operams__14_12 and bin_58_operams__14_13 and bin_58_operams__14_14.
- Allantoate + 2 H+ + 2 H2O → CO2 + 2 Ammonium + (-)-Ureidoglycolate in the cytosol. Allantoate amidohydrolase (EC 3.5.3.9), no gene assigned.
- N-Acetyl-D-mannosamine + ATP → N-Acetyl-D-mannosamine 6-phosphate + ADP + H+ in the cytosol. N-acetyl-D-mannosamine kinase (EC 2.7.1.60), no gene assigned.
- D Arabinose ⇌ D-Ribulose in the cytosol. L-fucose isomerase (EC 5.3.1.3), encoded by bin_58_operams__16_17.
- H2O + 6pgg c → D-Glucose 6-phosphate + D-Glucose in the cytosol. 6-phospho-beta-glucosidase, encoded by bin_58_operams__1_38.
- D-Glucose ⇌ D-Fructose in the cytosol. Xylose isomerase (EC 5.3.1.5), no gene assigned.
- ATP + D-Fructose → ADP + D-Fructose 6-phosphate + H+ in the cytosol. Hexokinase (D-fructose:ATP) (EC 2.7.1.4), no gene assigned.
- D-Mannose 6-phosphate ⇌ D-Fructose 6-phosphate in the cytosol. Mannose-6-phosphate isomerase (EC 5.3.1.8), no gene assigned.
- H2O + Cyclic diguanosine monophosphate → H+ + 5-Phosphoguanylyl(3->5)guanosine in the cytosol. 3,5-cyclic-nucleotide phosphodiesterase, encoded by bin_58_operams__10_6 or bin_58_operams__1_52 or bin_58_operams__1_73 or bin_58_operams__2_4 or bin_58_operams__3_60 or bin_58_operams__46_4 or bin_58_operams__46_7 or bin_58_operams__9_27.
- Cytidine + H2O → Cytosine + D-Ribose in the cytosol. Cytidine hydrolase (EC 3.2.2.8), encoded by bin_58_operams__8_1.
- Glycerol 3-phosphate + NADP+ ⇌ Dihydroxyacetone phosphate + H+ + NADPH in the cytosol. Glycerol-3-phosphate dehydrogenase (NADP) (EC 1.1.1.94), encoded by bin_58_operams__14_61.
- D-Tagatose 1,6-biphosphate ⇌ Dihydroxyacetone phosphate + Glyceraldehyde 3-phosphate in the cytosol. Tagatose-bisphosphate aldolase (EC 4.1.2.40), no gene assigned.
- H2O + Melibiose → D-Galactose + D-Glucose in the cytosol. A-galactosidase (melibiose) (EC 3.2.1.22), encoded by bin_58_operams__18_2 or bin_58_operams__2_121.
- ATP + D-Galactose ⇌ ADP + Alpha-D-Galactose 1-phosphate + H+ in the cytosol. Galactokinase (EC 2.7.1.6), encoded by bin_58_operams__54_9 or bin_58_operams__56_5.
- Alpha-D-Galactose 1-phosphate + UDPglucose ⇌ D-Glucose 1-phosphate + UDPgalactose in the cytosol. UDPglucose--hexose-1-phosphate uridylyltransferase (EC 2.7.7.12), encoded by bin_58_operams__2_40.
- UDPglucose ⇌ UDPgalactose in the cytosol. UDPglucose 4-epimerase (EC 5.1.3.2), encoded by bin_58_operams__9_19.
- Galactitol 1-phosphate + NAD+ ⇌ H+ + NADH + D-Tagatose 6-phosphate in the cytosol. Galactitol-1-phosphate dehydrogenase (EC 1.1.1.251, 1.1.1.), no gene assigned.
- ATP + D-Tagatose 6-phosphate → ADP + H+ + D-Tagatose 1,6-biphosphate in the cytosol. Phosphofructokinase (EC 2.7.1.56), encoded by bin_58_operams__7_41.
- (3S)-3-Hydroxyadipyl-CoA + NAD+ ⇌ H+ + NADH + 3-Oxoadipyl-CoA in the cytosol. 3-hydroxyadipyl-CoA dehydrogenase (NAD+) (EC 1.1.1.35), no gene assigned.
- ATP + D-Mannose → ADP + H+ + D-Mannose 6-phosphate in the cytosol. Hexokinase (D-mannose:ATP) (EC 2.7.1.7), no gene assigned.
- D-Mannose 1-phosphate ⇌ D-Mannose 6-phosphate in the cytosol. Phosphomannomutase (EC 5.4.2.8), encoded by bin_58_operams__12_16 or bin_58_operams__17_22.
- H2O + Lactose → D-Galactose + D-Glucose in the periplasm. B-galactosidase (EC 3.2.1.23), no gene assigned.
- H2O + L-Lactaldehyde + NAD+ → 2 H+ + L-Lactate + NADH in the cytosol. Lactaldehyde dehydrogenase (EC 1.2.1.22), encoded by bin_58_operams__27_13.
- Succinyl-CoA → (R)-Methylmalonyl-CoA in the cytosol. Methylmalonyl-CoA mutase (EC 5.4.99.2), encoded by bin_58_operams__1_46 and bin_58_operams__6_27.
- (R)-Methylmalonyl-CoA ⇌ (S)-Methylmalonyl-CoA in the cytosol. Methylmalonyl-CoA epimerase (EC 5.1.99.1), encoded by bin_58_operams__6_26.
- H+ + (S)-Methylmalonyl-CoA → CO2 + Propanoyl-CoA in the cytosol. Methylmalonyl-CoA decarboxylase (EC 4.1.1.9), no gene assigned.
- 2-Oxobutanoate + CoA → Formate + Propanoyl-CoA in the cytosol. 2-Oxobutanoate formate lyase (EC 2.3.1.54), encoded by bin_58_operams__23_13 and bin_58_operams__23_14.
- ATP + CoA + Phenylacetic acid → AMP + Phenylacetyl-CoA + Diphosphate in the cytosol. Phenylacetate-CoA ligase (EC 6.2.1.30), no gene assigned.
- 2-Phosphoglycolate + H2O → Glycolate + Phosphate in the cytosol. Phosphoglycolate phosphatase (EC 3.1.3.18), encoded by bin_58_operams__4_62.
- Glycolate + Menaquinone 8 → Glyoxylate + Menaquinol 8 in the cytosol. Glycolate oxidase, encoded by bin_58_operams__12_4.
- H2O + Uridine → D-Ribose + Uracil in the cytosol. Uridine hydrolase (EC 3.2.2.3), encoded by bin_58_operams__8_1.
- Maltose + Maltotriose → D-Glucose + Maltotetraose in the cytosol. Amylomaltase (maltotriose) (EC 2.4.1.25), encoded by bin_58_operams__24_30.
- Maltose + Maltotetraose → D-Glucose + Maltopentaose in the cytosol. Amylomaltase (maltotetraose) (EC 2.4.1.25), encoded by bin_58_operams__24_30.
- Maltose + Maltopentaose → D-Glucose + Maltohexaose in the cytosol. Amylomaltase (maltopentaose) (EC 2.4.1.25), encoded by bin_58_operams__24_30.
- Maltose + Maltohexaose → D-Glucose + Maltoheptaose in the cytosol. Amylomaltase (maltohexaose) (EC 2.4.1.25), encoded by bin_58_operams__24_30.
- H2O + Maltoheptaose → D-Glucose + Maltohexaose in the cytosol. Maltodextrin glucosidase (maltoheptaose) (EC 3.2.1.20), encoded by bin_58_operams__2_121.
- H2O + Maltohexaose → D-Glucose + Maltopentaose in the cytosol. Maltodextrin glucosidase (maltohexaose) (EC 3.2.1.20), encoded by bin_58_operams__2_121.
- H2O + Maltopentaose → D-Glucose + Maltotetraose in the cytosol. Maltodextrin glucosidase (maltopentaose) (EC 3.2.1.74), encoded by bin_58_operams__2_121.
- H2O + Maltotetraose → D-Glucose + Maltotriose in the cytosol. Maltodextrin glucosidase (maltotetraose), encoded by bin_58_operams__2_121.
- H2O + Maltotriose → D-Glucose + Maltose in the cytosol. Maltodextrin glucosidase (maltotriose) (EC 3.2.1.20), encoded by bin_58_operams__2_121.

Genes: bin_58_operams__5_3, bin_58_operams__1_38, bin_58_operams__5_59, bin_58_operams__29_12, bin_58_operams__4_11, bin_58_operams__44_2, bin_58_operams__27_13, bin_58_operams__24_30, bin_58_operams__16_17, bin_58_operams__10_6, bin_58_operams__1_52, bin_58_operams__1_73, bin_58_operams__2_4, bin_58_operams__3_60, bin_58_operams__46_4, bin_58_operams__46_7, bin_58_operams__9_27, bin_58_operams__8_1, bin_58_operams__14_61, bin_58_operams__54_9, bin_58_operams__56_5, bin_58_operams__18_2, bin_58_operams__2_121, bin_58_operams__12_4, bin_58_operams__27_15, bin_58_operams__6_26, bin_58_operams__1_46, bin_58_operams__6_27, bin_58_operams__23_13, bin_58_operams__23_14, bin_58_operams__7_41, bin_58_operams__4_62, bin_58_operams__17_22, bin_58_operams__12_16, bin_58_operams__14_12, bin_58_operams__14_13, bin_58_operams__14_14, bin_58_operams__8_2, bin_58_operams__9_19, bin_58_operams__2_40